Phenylalanine, tyrosine and tryptophan biosynthesis - Aneurinibacillus sp. Ricciae_BoGa-3
KEGG pathway aneu00400
Organism: Aneurinibacillus sp. Ricciae_BoGa-3 (Prokaryotes > Bacteria > Bacilli > Aneurinibacillus)
Projected from a reference pathway through KEGG orthologs, so not all of it need apply to this organism.
Only part of this genome's gene assignments is listed here.
Class: Metabolism > Amino acid metabolism

Shikimate pathway, phosphoenolpyruvate + erythrose-4P => chorismate (module M00022, complete in this genome):
Step 1: Phosphoenolpyruvate + D-Erythrose 4-phosphate => 2-Dehydro-3-deoxy-D-arabino-heptonate 7-phosphate. Reaction R01826.
Step 2: 2-Dehydro-3-deoxy-D-arabino-heptonate 7-phosphate => 3-Dehydroquinate. 2-Dehydro-3-deoxy-D-arabino-heptonate 7-phosphate <=> 3-Dehydroquinate + Orthophosphate (R03083, EC 4.2.3.4). Catalysed by 3-dehydroquinate synthase: aroB (PP175_09310).
Step 3: 3-Dehydroquinate <=> 3-Dehydroshikimate. 3-Dehydroquinate <=> 3-Dehydroshikimate + H2O (R03084, EC 4.2.1.10). Catalysed by 3-dehydroquinate dehydratase II: aroQ (PP175_17340), aroQ (PP175_17875).
Step 4: 3-Dehydroshikimate <=> Shikimate. Reaction R02413.
Step 5: Shikimate => Shikimate 3-phosphate. Reaction R02412.
Step 6: Shikimate 3-phosphate <=> 5-O-(1-Carboxyvinyl)-3-phosphoshikimate. Phosphoenolpyruvate + Shikimate 3-phosphate <=> Orthophosphate + 5-O-(1-Carboxyvinyl)-3-phosphoshikimate (R03460, EC 2.5.1.19). Catalysed by 3-phosphoshikimate 1-carboxyvinyltransferase: aroA (PP175_09360).
Step 7: 5-O-(1-Carboxyvinyl)-3-phosphoshikimate => Chorismate. 5-O-(1-Carboxyvinyl)-3-phosphoshikimate <=> Chorismate + Orthophosphate (R01714, EC 4.2.3.5). Catalysed by chorismate synthase: aroC (PP175_09305).

Phenylalanine biosynthesis, chorismate => phenylpyruvate => phenylalanine (module M00024, partly present):
Step 1: Chorismate <=> Prephenate (R01715, EC 5.4.99.5). Catalysed by chorismate mutase: aroH (PP175_09315).
Step 2: Prephenate => Phenylpyruvate. Prephenate <=> Phenylpyruvate + H2O + CO2 (R01373, EC 4.2.1.51). Catalysed by prephenate dehydratase: pheA (PP175_20185).
Step 3: Phenylpyruvate <=> L-Phenylalanine. L-Phenylalanine + 2-Oxoglutarate <=> Phenylpyruvate + L-Glutamate (R00694, EC 2.6.1.9). Catalysed by histidinol-phosphate aminotransferase: hisC (PP175_09350).

Further reactions:
- Chorismate => Anthranilate. Chorismate + Ammonia <=> Anthranilate + Pyruvate + H2O (R00985, EC 4.1.3.27). Catalysed by anthranilate synthase component I: trpE (PP175_09320).
- Chorismate => Anthranilate. Chorismate + L-Glutamine <=> Anthranilate + Pyruvate + L-Glutamate (R00986, EC 4.1.3.27). Catalysed by anthranilate synthase component I: trpE.
- 1-(2-Carboxyphenylamino)-1-deoxy-D-ribulose 5-phosphate <=> Indoleglycerol phosphate. 1-(2-Carboxyphenylamino)-1-deoxy-D-ribulose 5-phosphate <=> Indoleglycerol phosphate + CO2 + H2O (R03508, EC 4.1.1.48). Catalysed by indole-3-glycerol phosphate synthase: trpC (PP175_09330).
- Indoleglycerol phosphate <=> L-Tryptophan. L-Serine + Indoleglycerol phosphate <=> L-Tryptophan + D-Glyceraldehyde 3-phosphate + H2O (R02722, EC 4.2.1.20). Catalysed by tryptophan synthase alpha chain: trpA (PP175_09345).
- 3-(4-Hydroxyphenyl)pyruvate <=> L-Tyrosine. L-Tyrosine + 2-Oxoglutarate <=> 3-(4-Hydroxyphenyl)pyruvate + L-Glutamate (R00734, EC 2.6.1.9). Catalysed by histidinol-phosphate aminotransferase: hisC.
- L-Arogenate => L-Phenylalanine. L-Arogenate <=> L-Phenylalanine + H2O + CO2 (R00691, EC 4.2.1.51). Catalysed by prephenate dehydratase: pheA.
- Indoleglycerol phosphate <=> Indole. Indoleglycerol phosphate <=> Indole + D-Glyceraldehyde 3-phosphate (R02340, EC 4.2.1.20). Catalysed by tryptophan synthase alpha chain: trpA.
- Indole => L-Tryptophan. L-Serine + Indole <=> L-Tryptophan + H2O (R00674, EC 4.2.1.20). Catalysed by tryptophan synthase alpha chain: trpA.

Modules complete in this genome:
- Shikimate pathway, phosphoenolpyruvate + erythrose-4P => chorismate (M00022)
